AGORA2 Acinetobacter pittii TG6411: Drug metabolism
Organism: Acinetobacter pittii TG6411
6 reactions and 1 gene.

- Chloramphenicol + H+ + NADPH <=> H2O + NADP+ + Nitrosochloramphenicol in the cytosol. Chloramphenicol Microbiota nitroreduction, encoded by 1221309.3.1348.peg.
- 4 H+ [cytosol] + 0.5 O2 [cytosol] + Ubiquinol-8 [cytosol] => H2O [cytosol] + 4 H+ [periplasm] + Ubiquinone-8 [cytosol]. Cytochrome Cbb3 oxidase (Ubiquinol), periplasmatic, no gene assigned.
- Clonazepam + 3 H+ + 3 NADPH <=> 7-Aminoclonazepam + 2 H2O + 3 NADP+ in the cytosol. Clonazepam Microbiota nitroreduction, encoded by 1221309.3.1348.peg.
- ATP [cytosol] + H2O [cytosol] + potassium [periplasm] => ADP [cytosol] + H+ [periplasm] + potassium [cytosol] + phosphate [cytosol]. H+/K+ Gastric/Non-Gastric P-ATPase And ABC ATPase, periplasmatic (EC 3.6.3.10, 3.6.3.12), no gene assigned.
- 3 H+ + 3 NADPH + Nitrazepam, Benzalin, Neozepam <=> 7-Amino Nitrozepam + 2 H2O + 3 NADP+ in the cytosol. Nitrazepam Microbiota nitroreduction, encoded by 1221309.3.1348.peg.
- 2 H+ [periplasm] + NADH [cytosol] + NADP+ [cytosol] => 2 H+ [cytosol] + NAD+ [cytosol] + NADPH [cytosol]. NAD(P) transhydrogenase, periplasmatic (EC 1.6.1.1), no gene assigned.